KBase model GCF_000019285.1: Transport, Inner Membrane
Organism: Francisella philomiragia subsp. philomiragia ATCC 25017
15 reactions and 9 genes.
The model file names no subsystems; reactions are grouped by the subsystem or pathway that their identifiers have in BiGG, VMH, KEGG or MetaCyc, so a group may be only a fragment of its pathway.

1. Na+/glutamate symport (rxn05298_c0)
   L-Glutamate [extracellular space] + Na+ [extracellular space] <=> L-Glutamate [cytosol] + Na+ [cytosol]
   Genes: FPHI_RS00185

2. L-arabinose transport via proton symport (rxn05500_c0)
   H+ [extracellular space] + L-Arabinose [extracellular space] <=> H+ [cytosol] + L-Arabinose [cytosol]
   Genes: FPHI_RS06400

3. nonpolar-amino-acid-transporting ATPase (rxn05219_c0), EC 3.6.3.22
   H2O [cytosol] + ATP [cytosol] + L-Methionine [extracellular space] => ADP [cytosol] + Phosphate [cytosol] + L-Methionine [cytosol] + H+ [cytosol]
   Genes: FPHI_RS07820

4. succinate transport via proton symport (2 H) (rxn10154_c0)
   Succinate [extracellular space] + 2 H+ [extracellular space] <=> Succinate [cytosol] + 2 H+ [cytosol]
   Genes: FPHI_RS00955

5. spermidine transport via ABC system (rxn05175_c0), EC 3.6.3.31
   H2O [cytosol] + ATP [cytosol] + Spermidine [extracellular space] => ADP [cytosol] + Phosphate [cytosol] + H+ [cytosol] + Spermidine [cytosol]
   Genes: FPHI_RS00700 and FPHI_RS00705 and FPHI_RS00695

6. D-xylose transport in via proton symport (rxn05671_c0)
   H+ [extracellular space] + Xylose [extracellular space] <=> H+ [cytosol] + Xylose [cytosol]
   Genes: FPHI_RS06400

7. D-methionine transport via ABC system (rxn05183_c0), EC 7.4.2.j
   H2O [cytosol] + ATP [cytosol] + D-Methionine [extracellular space] => ADP [cytosol] + Phosphate [cytosol] + H+ [cytosol] + D-Methionine [cytosol]
   Genes: FPHI_RS07820

8. putrescine transport via ABC system (rxn05163_c0), EC 3.6.3.31
   H2O [cytosol] + ATP [cytosol] + Putrescine [extracellular space] => ADP [cytosol] + Phosphate [cytosol] + H+ [cytosol] + Putrescine [cytosol]
   Genes: FPHI_RS00700 and FPHI_RS00705 and FPHI_RS00695

9. D-galactose transport in via proton symport (rxn05566_c0)
   H+ [extracellular space] + Galactose [extracellular space] <=> H+ [cytosol] + Galactose [cytosol]
   Genes: FPHI_RS06400 or FPHI_RS09600

10. Fumarate transport via proton symport (2 H) (rxn10152_c0)
   2 H+ [extracellular space] + Fumarate [extracellular space] <=> 2 H+ [cytosol] + Fumarate [cytosol]
   Genes: FPHI_RS00955

11. Malate transport via proton symport (2 H) (rxn10153_c0)
   2 H+ [extracellular space] + L-Malate [extracellular space] <=> 2 H+ [cytosol] + L-Malate [cytosol]
   Genes: FPHI_RS00955

12. Aspartate transport via proton symport (2 H) (rxn10151_c0)
   L-Aspartate [extracellular space] + 2 H+ [extracellular space] <=> L-Aspartate [cytosol] + 2 H+ [cytosol]
   Genes: FPHI_RS00955

13. L-rhamnose transport via proton symport (rxn05646_c0)
   H+ [extracellular space] + L-Rhamnose [extracellular space] <=> H+ [cytosol] + L-Rhamnose [cytosol]
   Genes: FPHI_RS04240

14. manganese transport in via proton symport (rxn05618_c0), EC 2.A.55.-.-
   Mn2+ [extracellular space] + H+ [extracellular space] => Mn2+ [cytosol] + H+ [cytosol]

15. D-glucose transport via PEP:Pyr PTS (rxn05226_c0)
   D-Glucose [extracellular space] + Phosphoenolpyruvate [cytosol] => Pyruvate [cytosol] + D-glucose-6-phosphate [cytosol]

Genes: FPHI_RS00185, FPHI_RS06400, FPHI_RS07820, FPHI_RS00955, FPHI_RS00700, FPHI_RS00705, FPHI_RS00695, FPHI_RS09600, FPHI_RS04240